Formaldehyde assimilation: Ribulose monophosphate pathway in Vibrio parahaemolyticus RIMD 2210633
Subsystem of Vibrio parahaemolyticus RIMD 2210633 SEED model (ModelSEED/ProjectNotebooks), a genome-scale metabolic model of Vibrio parahaemolyticus RIMD 2210633. It holds 9 reactions and 10 genes.

reaction | equation | compartment | EC | gene rule | PMID
rxn00558: D-Glucose-6-phosphate ketol-isomerase | D-glucose-6-phosphate <-> D-fructose-6-phosphate | cytosol | 5.3.1.9 | peg.2731 | -
rxn00555: L-Glutamine:D-fructose-6-phosphate aminotransferase (hexose | L-Glutamine + D-fructose-6-phosphate <-> L-Glutamate + D-Glucosamine phosphate | cytosol | 2.6.1.16 | peg.359 | -
rxn00552: D-Glucosamine-6-phosphate ketol-isomerase(deaminating) | H2O + D-Glucosamine phosphate -> NH3 + D-fructose-6-phosphate | cytosol | 3.5.99.6 | peg.3118 | -
rxn02380: beta-D-Glucose 6-phosphate ketol-isomerase | beta-D-Glucose 6-phosphate <-> D-fructose-6-phosphate | cytosol | 5.3.1.9 | peg.2731 | -
rxn00604: D-Glucose-6-phosphate:NADP+ 1-oxoreductase | NADP + D-glucose-6-phosphate <-> NADPH + H+ + 6-phospho-D-glucono-1-5-lactone | cytosol | 1.1.1.49 | peg.1710 | -
rxn00786: D-Fructose-1,6-bisphosphate D-glyceraldehyde-3-phosphate-lyase | D-fructose-1,6-bisphosphate <-> Glycerone-phosphate + Glyceraldehyde3-phosphate | cytosol | 4.1.2.13 | peg.2599 | -
rxn03884: 2-dehydro-3-deoxy-D-gluconate-6-phosphate | 2-Keto-3-deoxy-6-phosphogluconate <-> Pyruvate + Glyceraldehyde3-phosphate | cytosol | 4.1.2.14 | (peg.3163 and peg.65) or (peg.4788) | -
rxn01477: 6-Phospho-D-gluconate hydro-lyase | 6-Phospho-D-gluconate -> H2O + 2-Keto-3-deoxy-6-phosphogluconate | cytosol | 4.2.1.12 | peg.62 | -
rxn01115: 6-Phospho-D-gluconate:NADP+ 2-oxidoreductase (decarboxylating) | NADP + 6-Phospho-D-gluconate -> NADPH + CO2 + D-Ribulose5-phosphate | cytosol | 1.1.1.44 | peg.1708 | -

Genes: peg.2731, peg.1710, peg.2599, peg.359, peg.62, peg.1708, peg.3163, peg.65, peg.4788, peg.3118